One subsystem of AGORA2 Staphylococcus aureus subsp aureus M1015, a genome-scale metabolic model of Staphylococcus aureus subsp aureus M1015, version 2.01: 22 reactions and 21 genes.

1. aconitase (half-reaction A, Citrate hydro-lyase), EC 4.2.1.3
   Citrate <-> cis-Aconitate + Water  (cytosol)
   Genes: SAVG_RS09460 and unknown gene
   MetaNetX MNXR443

2. aconitase (half-reaction B, Isocitrate hydro-lyase), EC 4.2.1.3
   cis-Aconitate + Water <-> Isocitrate  (cytosol)
   Genes: unknown gene and SAVG_RS09460
   MetaNetX MNXR30609

3. isocitrate dehydrogenase NAD irreversible
   Isocitrate + Nicotinamide adenine dinucleotide -> 2-Oxoglutarate + Carbon dioxide + Nicotinamide adenine dinucleotide - reduced  (cytosol)

4. 2-oxoglutarate synthase (rev), EC 1.2.7.3
   Carbon dioxide + Reduced ferredoxin + Succinyl-CoA <-> 2-Oxoglutarate + Coenzyme A + Oxidized ferredoxin + proton  (cytosol)
   Genes: 585156.3.761_14.peg
   MetaNetX MNXR84838

5. 2-oxoglutarate dehydrogenase, EC 1.2.4.2
   2-Oxoglutarate + proton + Thiamine diphosphate -> 3-Carboxy-1-hydroxypropyl-ThPP + Carbon dioxide  (cytosol)
   Genes: 585156.3.897_12.peg or 585156.3.898_11.peg
   MetaNetX MNXR70375

6. 3-Carboxy-1-hydroxypropyl-ThPP:lipoamide, EC 1.2.4.2
   3-Carboxy-1-hydroxypropyl-ThPP + lipoamide <-> S-Succinyldihydrolipoamide + Thiamine diphosphate  (cytosol)
   Genes: 585156.3.897_12.peg or 585156.3.898_11.peg
   MetaNetX MNXR79613

7. Isocitrate Dehydrogenase (NADP), EC 1.1.1.42
   Isocitrate + Nicotinamide adenine dinucleotide phosphate -> 2-Oxoglutarate + Carbon dioxide + Nicotinamide adenine dinucleotide phosphate - reduced  (cytosol)
   Genes: 585156.3.1242_7.peg

8. Oxaloacetate synthase, reversible, EC 2.3.3.1, 2.3.3.3, 4.1.3.7
   Citrate + Coenzyme A + proton <-> Acetyl-CoA + Water + Oxaloacetate  (cytosol)
   Genes: 585156.3.1243.peg
   MetaNetX MNXR1298

9. Malate Dehydrogenase, EC 1.1.1.299, 1.1.1.37
   L-malate + Nicotinamide adenine dinucleotide <-> proton + Nicotinamide adenine dinucleotide - reduced + Oxaloacetate  (cytosol)
   Genes: 585156.3.2283_38.peg
   Rhea 21435; KEGG R00342; MetaNetX MNXR101439

10. phosphoenolpyruvate carboxykinase, EC 4.1.1.49
   ATP + Oxaloacetate -> ADP + Carbon dioxide + Phosphoenolpyruvate  (cytosol)
   Genes: 585156.3.1333_20.peg

11. succinate dehyrdogenase, EC 1.3.99.1
   Flavin adenine dinucleotide reduced + Ubiquinone-8 <-> Flavin adenine dinucleotide oxidized + Ubiquinol-8  (cytosol)
   Genes: (SAVG_RS08430 and SAVG_RS08435) or SAVG_RS08425
   MetaNetX MNXR84240

12. fumarate reductase, EC 1.3.99.1
   Fumarate + Ubiquinol-8 -> Ubiquinone-8 + Succinate  (cytosol)

13. succinate dehydrogenase, EC 1.3.5.2
   Flavin adenine dinucleotide oxidized + Succinate <-> Flavin adenine dinucleotide reduced + Fumarate  (cytosol)
   Genes: SAVG_RS08430 and SAVG_RS08435 and SAVG_RS08425
   MetaNetX MNXR82874

14. Fumarase, EC 4.2.1.2
   Fumarate + Water <-> L-malate  (cytosol)
   Genes: 585156.3.1402_36.peg
   Rhea 12463; KEGG R01082; MetaNetX MNXR99705

15. (S)-Malate:FAD oxidoreductase, irreversible
   Flavin adenine dinucleotide oxidized + L-malate -> Flavin adenine dinucleotide reduced + Oxaloacetate  (cytosol)
   Genes: SAVG_RS15930 or SAVG_RS14800

16. Malate dehydrogenase (ubiquinone 8 as acceptor), EC 1.1.5.4
   L-malate + Ubiquinone-8 -> Oxaloacetate + Ubiquinol-8  (cytosol)
   Genes: 585156.3.2045_40.peg
   MetaNetX MNXR69427

17. Malate dehydrogenase (menaquinone 8 as acceptor), EC 1.1.5.4
   L-malate + Menaquinone 8 -> Menaquinol 8 + Oxaloacetate  (cytosol)
   Genes: 585156.3.2045_40.peg
   MetaNetX MNXR26688

18. malic enzyme (NAD), EC 1.1.1.38
   L-malate + Nicotinamide adenine dinucleotide -> Carbon dioxide + Nicotinamide adenine dinucleotide - reduced + Pyruvate  (cytosol)
   Genes: SAVG_RS06905
   MetaNetX MNXR3470

19. succinate dehydrogenase (irreversible), EC 1.3.5.2
   Ubiquinone-8 + Succinate -> Fumarate + Ubiquinol-8  (cytosol)
   Genes: 585156.3.618_32.peg or 585156.3.619_27.peg or 585156.3.620_28.peg
   MetaNetX MNXR69008

20. succinate dehydrogenase (irreversible) (menaquinone8)
   Menaquinone 8 + Succinate -> Fumarate + Menaquinol 8  (cytosol)
   Genes: 585156.3.618_32.peg or 585156.3.619_27.peg or 585156.3.620_28.peg

21. succinyl-CoA synthetase (ADP-forming), EC 6.2.1.5
   ATP + Coenzyme A + Succinate <-> ADP + hydrogenphosphate + Succinyl-CoA  (cytosol)
   Genes: 585156.3.715_21.peg or 585156.3.716_20.peg
   MetaNetX MNXR4958

22. succinyl-CoA:enzyme N6-(dihydrolipoyl)lysine S-succinyltransferase, irreversible
   dihydrolipoamide + Succinyl-CoA -> S-Succinyldihydrolipoamide + Coenzyme A  (cytosol)
   Genes: 585156.3.897_12.peg or 585156.3.898_11.peg

Subsystem: Citric acid cycle